Path2Models BMID000000140367: Steroid degradation
Organism: Cellulomonas fimi (strain ATCC 484 / DSM 20113 / JCM 1341 / NBRC 15513 / NCIMB 8980 / NCTC 7547)
6 reactions.
The model assigns no subsystems; reactions are grouped by the KEGG pathway of their KEGG reaction, so a group may be only a fragment of its pathway. Arrows are two-way because the pipeline did not curate directions.

1. 4,5:9,10-diseco-3-hydroxy-5,9,17-trioxoandrosta-1(10),2-diene-4-oate hydrolase ( (2Z,4Z)-2-hydroxyhexa-2,4-dienoate-forming), EC 3.7.1.17
   H2O + 3-Hydroxy-5,9,17-trioxo-4,5:9,10-disecoandrosta-1(10),2-dien-4-oate <-> H(+) + 2-Hydroxy-cis-hex-2,4-dienoate + 9,17-dioxo-1,2,3,4,10,19-hexanorandrostan-5-oate  (intracellular)
   KEGG R09883

2. 3,4-Dihydroxy-9,10-secoandrosta-1,3,5(10)-triene-9,17-dione:oxygen 4,5-oxidoreductase (decyclizing), EC 1.13.11.25
   H(+) + 3-Hydroxy-5,9,17-trioxo-4,5:9,10-disecoandrosta-1(10),2-dien-4-oate <-> 3,4-dihydroxy-9,10-secoandrosta-1,3,5(10)-triene-9,17-dione + dioxygen  (intracellular)
   KEGG R04597

3. 3-hydroxy-9,10-secoandrosta-1,3,5(10)-triene-9,17-dione,FMNH2:oxygen oxidoreductase, EC 1.14.14.12
   H(+) + H2O + 3,4-dihydroxy-9,10-secoandrosta-1,3,5(10)-triene-9,17-dione + flavin mononucleotide <-> FMNH2 + dioxygen + 3-hydroxy-9,10-secoandrosta-1,3,5(10)-triene-9,17-dione  (intracellular)
   KEGG R09819

4. R09885
   3-hydroxy-9,10-secoandrosta-1,3,5(10)-triene-9,17-dione <-> 9alpha-hydroxyandrosta-1,4-diene-3,17-dione  (intracellular)
   KEGG R09885

5. androsta-1,4-diene-3,17-dione,NADH:oxygen oxidoreductase (9alpha-hydroxylating), EC 1.14.13.142
   H2O + 9alpha-hydroxyandrosta-1,4-diene-3,17-dione + NAD(+) <-> H(+) + NADH(2-) + androsta-1,4-diene-3,17-dione + dioxygen  (intracellular)
   KEGG R09860

6. androstenedione:acceptor Delta1-oxidoreductase, EC 1.3.99.4
   androstenedione + an oxidized electron acceptor <-> AH2 + androsta-1,4-diene-3,17-dione  (intracellular)
   KEGG R09884